Pyrimidine metabolism in Lactobacillus delbrueckii
Subsystem of 1584.0 (lanl/friendlyNets), a genome-scale metabolic model of Lactobacillus delbrueckii. It holds 56 reactions and 29 genes.
The model file names no subsystems; reactions are grouped by the subsystem or pathway that their identifiers have in BiGG, VMH, KEGG or MetaCyc, so a group may be only a fragment of its pathway.

- ATP + CMP + H+ <-> ADP + CDP in the cytosol. ATP:CMP phosphotransferase (EC 2.7.4.14, 2.7.4.25), encoded by UNL38954.1.
- ATP + CDP -> ADP + CTP in the cytosol. ATP:CDP phosphotransferase (EC 2.7.4.6), no gene assigned.
- trdrd + CTP -> trdox + H2O + dCTP in the cytosol. 2'-Deoxyuridine 5'-triphosphate:oxydized-thioredoxin 2'-oxidoreductase (EC 1.17.4.2), encoded by UNL38320.1.
- dCTP + Cytidine <-> CMP + H+ + dCDP in the cytosol. dCTP:cytidine 5'-phosphotransferase (EC 2.7.1.48), encoded by UNL38533.1 or UNL38532.1.
- dCMP + ATP + H+ <-> dCDP + ADP in the cytosol. ATP:dCMP phosphotransferase (EC 2.7.4.14, 2.7.4.25), encoded by UNL38954.1.
- Uridine + dCTP <-> H+ + UMP + dCDP in the cytosol. dCTP:uridine 5'-phosphotransferase (EC 2.7.1.48), encoded by UNL38533.1 or UNL38532.1.
- dATP + Uridine <-> dADP + H+ + UMP in the cytosol. dATP:uridine 5'-phosphotransferase (EC 2.7.1.48), encoded by UNL38533.1 or UNL38532.1.
- H2O + UMP -> Phosphate + Uridine in the cytosol. Uridine 5'-monophosphate phosphohydrolase (EC 3.1.3.5), encoded by UNL39237.1 or UNL38539.1.
- Uridine + TTP -> H+ + UMP + dTDP in the cytosol. dTTP:uridine 5'-phosphotransferase (EC 2.7.1.48), encoded by UNL38533.1 or UNL38532.1.
- dGTP + Uridine <-> H+ + UMP + dGDP in the cytosol. dGTP:uridine 5'-phosphotransferase (EC 2.7.1.48), encoded by UNL38533.1 or UNL38532.1.
- ATP + H+ + UMP <-> ADP + UDP in the cytosol. ATP:UMP phosphotransferase (EC 2.7.4.14, 2.7.4.22, 2.7.4.4), encoded by UNL39218.1.
- Uridine + dUTP <-> H+ + UMP + dUDP in the cytosol. dUTP:uridine 5'-phosphotransferase (EC 2.7.1.48), encoded by UNL38533.1 or UNL38532.1.
- ITP + Uridine <-> H+ + IDP + UMP in the cytosol. ITP:uridine 5'-phosphotransferase (EC 2.7.1.48), encoded by UNL38533.1 or UNL38532.1.
- ITP + Cytidine <-> IDP + CMP + H+ in the cytosol. ITP:cytidine 5'-phosphotransferase (EC 2.7.1.48), encoded by UNL38533.1 or UNL38532.1.
- dUTP + Cytidine <-> dUDP + CMP + H+ in the cytosol. dUTP:cytidine 5'-phosphotransferase (EC 2.7.1.48), encoded by UNL38533.1 or UNL38532.1.
- ATP + H+ + dUMP <-> ADP + dUDP in the cytosol. ATP:dUMP phosphotransferase (EC 2.7.4.4, 2.7.4.9), encoded by UNL39480.1.
- dGTP + Cytidine <-> CMP + H+ + dGDP in the cytosol. dGTP:cytidine 5'-phosphotransferase (EC 2.7.1.48), encoded by UNL38533.1 or UNL38532.1.
- ATP + H+ + dTMP <-> ADP + dTDP in the cytosol. ATP:dTMP phosphotransferase (EC 2.7.4.12, 2.7.4.13, 2.7.4.9), encoded by UNL39480.1.
- ATP + dTDP -> ADP + TTP in the cytosol. ATP:dTDP phosphotransferase (EC 2.7.4.6), no gene assigned.
- TTP + Cytidine -> CMP + H+ + dTDP in the cytosol. dTTP:cytidine 5'-phosphotransferase (EC 2.7.1.48), encoded by UNL38533.1 or UNL38532.1.
- UTP + Uridine -> UDP + H+ + UMP in the cytosol. UTP:uridine 5'-phosphotransferase (EC 2.7.1.48), encoded by UNL38533.1 or UNL38532.1.
- H2O + Uridine <-> Uracil + D-Ribose in the cytosol. Uridine ribohydrolase (EC 3.2.2.3, 3.2.2.8), encoded by UNL38548.1.
- Uracil + PRPP -> PPi + H+ + UMP in the cytosol. UMP:diphosphate phospho-alpha-D-ribosyltransferase (EC 2.4.2.9), encoded by UNL39487.1 and UNL38712.1.
- Phosphate + Uridine <-> Ribose 1-phosphate + Uracil in the cytosol. Uridine:phosphate alpha-D-ribosyltransferase (EC 2.4.2.2, 2.4.2.3), encoded by UNL38313.1.
- H2O + Cytidine <-> Cytosine + D-Ribose in the cytosol. Cytidine ribohydrolase (EC 3.2.2.3, 3.2.2.8), encoded by UNL38548.1.
- GTP + Uridine -> GDP + H+ + UMP in the cytosol. GTP:uridine 5'-phosphotransferase (EC 2.7.1.48), encoded by UNL38533.1 or UNL38532.1.
- ATP + Uridine -> ADP + H+ + UMP in the cytosol. ATP:uridine 5'-phosphotransferase (EC 2.7.1.48), encoded by UNL38533.1 or UNL38532.1.
- dATP + Cytidine <-> CMP + H+ + dADP in the cytosol. dATP:cytidine 5'-phosphotransferase (EC 2.7.1.48), encoded by UNL38533.1 or UNL38532.1.
- NADPH + H+ + trdox <-> NADP + trdrd in the cytosol. NADPH:oxidized-thioredoxin oxidoreductase (EC 1.6.4.5, 1.8.1.9), encoded by UNL38617.1 or UNL39436.1.
- UTP + trdrd -> H2O + dUTP + trdox in the cytosol. 2'-Deoxyuridine 5'-triphosphate:oxydized-thioredoxin 2'-oxidoreductase (EC 1.17.4.2), encoded by UNL38320.1.
- H2O + dUTP -> PPi + 2 H+ + dUMP in the cytosol. dUTP nucleotidohydrolase (EC 3.6.1.19, 3.6.1.23), encoded by UNL39510.1.
- H2O + dUMP -> Phosphate + Deoxyuridine in the cytosol. 2'-Deoxyuridine 5'-monophosphate phosphohydrolase (EC 3.1.3.5), encoded by UNL39237.1 or UNL38539.1.
- Deoxyuridine + ATP -> ADP + H+ + dUMP in the cytosol. ATP:deoxyuridine 5'-phosphotransferase (EC 2.7.1.21), encoded by UNL38708.1.
- 5-10-Methylenetetrahydrofolate + dUMP -> dTMP + Dihydrofolate in the cytosol. 5,10-Methylenetetrahydrofolate:dUMP C-methyltransferase (EC 2.1.1.45), encoded by UNL39554.1.
- dTMP + H2O -> Thymidine + Phosphate in the cytosol. Thymidylate 5'-phosphohydrolase (EC 3.1.3.35, 3.1.3.5), encoded by UNL39237.1 or UNL38539.1.
- ATP + Thymidine -> ADP + H+ + dTMP in the cytosol. ATP:thymidine 5'-phosphotransferase (EC 2.7.1.21), encoded by UNL38708.1.
- UDP + trdrd -> H2O + dUDP + trdox in the cytosol. 2'-Deoxyuridine 5'-diphosphate:oxidized-thioredoxin 2'-oxidoreductase (EC 1.17.4.1), no gene assigned.
- H2O + dCMP -> Deoxycytidine + Phosphate in the cytosol. 2'-Deoxycytidine 5'-monophosphate phosphohydrolase (EC 3.1.3.-, 3.1.3.5), encoded by UNL39237.1 or UNL38539.1.
- H2O + H+ + Deoxycytidine -> NH3 + Deoxyuridine in the cytosol. Deoxycytidine aminohydrolase (EC 3.5.4.14, 3.5.4.5), encoded by UNL39176.1.
- H2O + H+ + dCMP -> dUMP + NH3 in the cytosol. dCMP aminohydrolase (EC 3.5.4.12), encoded by UNL39013.1.
- S-Dihydroorotate + H2O <-> N-Carbamoyl-L-aspartate + H+ in the cytosol. (S)-Dihydroorotate amidohydrolase (EC 3.5.2.3), encoded by UNL37968.1.
- 2',3'-Cyclic CMP + H2O -> 3'-CMP + H+ in the cytosol. 2',3'-Cyclic CMP 3'-nucleotidohydrolase (EC 3.1.4.16), encoded by UNL38935.1.
- H2O + CMP -> Phosphate + Cytidine in the cytosol. Cytidine-5'-monophosphate phosphohydrolase (EC 3.1.3.5, 3.1.3.91), encoded by UNL39237.1 or UNL38539.1.
- GTP + Cytidine -> GDP + CMP + H+ in the cytosol. GTP:cytidine 5'-phosphotransferase (EC 2.7.1.-, 2.7.1.48), encoded by UNL38533.1 or UNL38532.1.
- ATP + Cytidine -> ADP + CMP + H+ in the cytosol. ATP:cytidine 5'-phosphotransferase (EC 2.7.1.-, 2.7.1.213, 2.7.1.48), encoded by UNL38533.1 or UNL38532.1.
- UTP + Cytidine -> UDP + CMP + H+ in the cytosol. UTP:cytidine 5'-phosphotransferase (EC 2.7.1.48), encoded by UNL38533.1 or UNL38532.1.
- H2O + H+ + Cytidine -> NH3 + Uridine in the cytosol. Cytidine aminohydrolase (EC 3.5.4.5), encoded by UNL39176.1.
- 2',3'-Cyclic UMP + H2O -> 3'-UMP + H+ in the cytosol. 2',3'-Cyclic UMP 3'-nucleotidohydrolase (EC 3.1.4.16), encoded by UNL38935.1.
- H2O + 2 ATP + L-Glutamine + H2CO3 -> 2 ADP + Phosphate + L-Glutamate + 2 H+ + Carbamoylphosphate in the cytosol. hydrogen-carbonate:L-glutamine amido-ligase (ADP-forming, carbamate-phosphorylating) (EC 6.3.5.5), encoded by (UNL39103.1 or UNL37980.1) and UNL39065.1.
- L-Aspartate + Carbamoylphosphate -> Phosphate + H+ + N-Carbamoyl-L-aspartate in the cytosol. Carbamoyl-phosphate:L-aspartate carbamoyltransferase (EC 2.1.3.2), encoded by UNL37969.1.
- NAD + S-Dihydroorotate <-> NADH + H+ + Orotate in the cytosol. (S)-dihydroorotate:NAD+ oxidoreductase (EC 1.3.1.14, 1.3.3.2), encoded by UNL38260.1.
- Orotate + PRPP -> PPi + H+ + Orotidylic acid in the cytosol. Orotidine-5'-phosphate:diphosphate phospho-alpha-D-ribosyl-transferase (EC 2.4.2.10), encoded by UNL38258.1.
- Orotidylic acid + H+ -> CO2 + UMP in the cytosol. orotidine-5'-phosphate carboxy-lyase (UMP-forming) (EC 4.1.1.23), encoded by UNL38259.1.
- ATP + UDP -> ADP + UTP in the cytosol. ATP:UDP phosphotransferase (EC 2.7.4.6), no gene assigned.
- H2O + ATP + L-Glutamine + UTP -> ADP + Phosphate + L-Glutamate + CTP + 2 H+ in the cytosol. UTP:L-glutamine amido-ligase (ADP-forming) (EC 6.3.4.2), encoded by UNL38999.1.
- ATP + NH3 + UTP -> ADP + Phosphate + CTP + 2 H+ in the cytosol. UTP:ammonia ligase(ADP-forming) (EC 6.3.4.2), encoded by UNL38999.1.

Genes: UNL38954.1, UNL38533.1, UNL38532.1, UNL39237.1, UNL38539.1, UNL38320.1, UNL38259.1, UNL39013.1, UNL38258.1, UNL37968.1, UNL38935.1, UNL38708.1, UNL39487.1, UNL38712.1, UNL38548.1, UNL38999.1, UNL37969.1, UNL39103.1, UNL37980.1, UNL39065.1, UNL38313.1, UNL38260.1, UNL39480.1, UNL39176.1, UNL39218.1, UNL39510.1, UNL38617.1, UNL39436.1, UNL39554.1